Organism: Rattus norvegicus
Category: Metabolic

Summary
A triglyceride (TG, triacylglycerol, TAG, or triacylglyceride) is an ester derived from glycerol and three fatty acids. Triglycerides are the main constituents of body fat in humans and other animals, as well as vegetable fat. They are also present in the blood to enable the bidirectional transference of adipose fat and blood glucose from the liver, and are a major component of human skin oils (Wikipedia). De novo biosynthesis of triglycerides is also known as the phosphatidic acid pathway, and it is mainly associated with the liver and adipose tissue. All membrane-localized enzymes are coloured dark green in the image. First, dihydroxyacetone phosphate (or glycerone phosphate) from glycolysis is used by the cytosolic enzyme glycerol-3-phosphate dehydrogenase [NAD(+)] to synthesize sn-glycerol 3-phosphate. Second, the mitochondrial outer membrane enzyme glycerol-3-phosphate acyltransferase esterifies an acyl-group to the sn-1 position of sn-glycerol 3-phosphate to form 1-acyl-sn-glycerol 3-phosphate (lysophosphatidic acid or LPA). The next three steps are localized to the endoplasmic reticulum membrane. The enzyme 1-acyl-sn-glycerol-3-phosphate acyltransferase converts LPA into phosphatidic acid (1,2-diacyl-sn-glycerol 3-phosphate) by esterifying an acyl-group to the sn-2 position of the glycerol backbone. Next, magnesium-dependent phosphatidate phosphatase catalyzes the conversion of phosphatidic acid into diacylglycerol. Last, the enzyme diacylglycerol O-acyltransferase synthesizes triacylglycerol from diacylglycerol and a fatty acyl-CoA.

Proteins
Glycerol-3-phosphate dehydrogenase [NAD(+)] (Gpd1l, D3ZAP9); Glycerol-3-phosphate acyltransferase 2, mitochondrial (Gpat2, D3ZI76); 1-acylglycerol-3-phosphate O-acyltransferase 1; Lipin 2; Diacylglycerol O-acyltransferase 1 (Dgat1, Q9ERM3)

Metabolites
Coenzyme A; DG(22:0/i-13:0/0:0); Dihydroxyacetone phosphate; Docosanoyl-CoA; Glycerol 3-phosphate; Hydrogen Ion; Isooctadecanoyl-CoA; Isotridecanoyl-CoA; LPA(22:0/0:0); NAD; NADH; PA(22:0/i-13:0); Phosphate; TG(22:0/i-13:0/i-18:0); Water

Steps
1. NADH + Dihydroxyacetone phosphate + Hydrogen Ion => NAD + Glycerol 3-phosphate; enzyme: Glycerol-3-phosphate dehydrogenase [NAD(+)], cytoplasmic (Gpd1l)
2. Docosanoyl-CoA + Glycerol 3-phosphate => Coenzyme A + LPA(22:0/0:0); enzyme: Glycerol-3-phosphate acyltransferase 2, mitochondrial (Gpat2)
3. Transport: LPA(22:0/0:0) [Mitochondrial Outer Membrane] => LPA(22:0/0:0) [Endoplasmic Reticulum Membrane]
4. Isotridecanoyl-CoA + LPA(22:0/0:0) => Coenzyme A + PA(22:0/i-13:0); enzyme: 1-acylglycerol-3-phosphate O-acyltransferase 1
5. Water + PA(22:0/i-13:0) => DG(22:0/i-13:0/0:0) + Phosphate; enzyme: Lipin 2
6. DG(22:0/i-13:0/0:0) + Isooctadecanoyl-CoA => Coenzyme A + TG(22:0/i-13:0/i-18:0); enzyme: Diacylglycerol O-acyltransferase (Dgat1)

Linked pathways
Glycolysis via Dihydroxyacetone phosphate

Pathway: De Novo Triacylglycerol Biosynthesis TG(22:0/i-13:0/i-18:0) (SMP0106298, PW107339)